Sphingolipid metabolism in Gardnerella vaginalis
Subsystem of 2702.329 (emmamglass/bacterialvaginosis_interactions), a genome-scale metabolic model of Gardnerella vaginalis. It holds 6 reactions and 6 genes.
The model file names no subsystems; reactions are grouped by the subsystem or pathway that their identifiers have in BiGG, VMH, KEGG or MetaCyc, so a group may be only a fragment of its pathway.
The model names genes by KEGG entries, such as vir:X953_15095. These are probably homologs, not this organism's own genes.

reaction | equation | compartment | EC | gene rule | PMID
Sulfatide sulfohydrolase | Sulfatide + H2O <-> Sulfate + Cerebroside + H+ | cytosol | 3.1.6.1, 3.1.6.8 | vir:X953_15095 | -
Acylneuraminyl hydrolase | 5-acetamido-3,5-dideoxy-D-glycero-beta-D-galacto-non-2-ulopyranosonate + Cerebroside <-> GM4 + H2O | cytosol | 3.2.1.18 | gvg:HMPREF0421_20186 | -
R06099 | LacCer + H2O <-> alpha-D-Galactose + Glucocerebroside | cytosol | 3.2.1.23 | lrs:PX52LOC_03356 or gvh:HMPREF9231_1385 or nao:Y958_30200 or alus:STSP2_02529 | -
ATP:sphinganine 1-phosphotransferase | Sphinganine + ATP <-> Sphinganine 1-phosphate + ADP + H+ | cytosol | 2.7.1.91 | - | -
Sphinganine:NADP+ 3-oxidoreductase | NADP + Sphinganine <-> 3-Dehydrosphinganine + NADPH + H+ | cytosol | 1.1.1.102 | - | -
Palmitoyl-CoA:L-serine C-palmitoyltransferase (decarboxylating) | L-Serine + H+ + Palmitoyl-CoA <-> 3-Dehydrosphinganine + CoA + CO2 | cytosol | 2.3.1.50 | - | -